1334 (emmaatlls/git_repository_emma): Purine metabolism
Organism: an organism or community that the file does not name
4 reactions and 2 genes.
The model file names no subsystems; reactions are grouped by the subsystem or pathway that their identifiers have in BiGG, VMH, KEGG or MetaCyc, so a group may be only a fragment of its pathway.

1. AP3S
   ADP + ATP + 4 H+ => P1,P3-Bis(5-adenosyl) triphosphate + Diphosphate  (cytosol)
   Genes: BIPGIN_01342

2. TPHAP
   H2O + P1,P3-Bis(5-adenosyl) triphosphate => ADP + AMP + 5 H+  (cytosol)

3. Deoxyguanosine kinase (DGNSK), EC 2.7.1.113, 2.7.1.145, 2.7.1.74
   ATP + Deoxyguanosine => ADP + DGMP + H+  (cytosol)

4. Nucleoside diphosphate kinase  ATPIDP (NDPK9), EC 2.7.4.6
   ATP + IDP <=> ADP + ITP  (cytosol)
   Genes: BIPGIN_03463